Subdoligranulum_variabile_DSM_15176_kbase_refined (hzauzqy/Exogenous-Nutrients): genome-scale metabolic model of Subdoligranulum variabile DSM 15176
File Subdoligranulum_variabile_DSM_15176_kbase_refined.xml in the GitHub repository hzauzqy/Exogenous-Nutrients.

The model has 987 reactions, 925 metabolites and 653 genes. Metabolites by compartment: cytosol 829, extracellular space 96.

Subsystems (reactions, genes):
- Glycerophospholipid metabolism: 133, 17
- Exchange/demand reaction: 107, 102
- Transport, extracellular: 104, 100
- Fatty acid synthesis: 73, 10
- Cell wall biosynthesis: 43, 25
- Nucleotide interconversion: 43, 28
- Glycolysis/gluconeogenesis: 34, 28
- Vitamin B12 metabolism: 22, 16
- Pyrimidine synthesis: 21, 13
- Peptide metabolism: 18, 1
- Pentose phosphate pathway: 18, 30
- Valine, leucine, and isoleucine metabolism: 17, 12
- Pyruvate metabolism: 16, 21
- Starch and sucrose metabolism: 16, 22
- Ubiquinone and other terpenoid-quinone biosynthesis: 15, 0
- Aminosugar metabolism: 15, 16
- Methionine and cysteine metabolism: 15, 18
- Terpenoid backbone biosynthesis: 15, 8
- Fructose and mannose metabolism: 15, 14
- Citric acid cycle: 14, 6
- Phenylalanine metabolism: 14, 15
- Arginine and proline metabolism: 13, 13
- Glycine, serine, alanine, and threonine metabolism: 13, 14
- Purine synthesis: 12, 11
- NAD metabolism: 12, 9
- Histidine metabolism: 11, 12
- Folate metabolism: 11, 8
- Fatty acid oxidation: 9, 8
- Alanine and aspartate metabolism: 9, 17
- Pentose and glucuronate interconversions: 9, 13
- CoA synthesis: 8, 6
- Purine catabolism: 8, 5
- Lysine metabolism: 7, 6
- Thiamine metabolism: 7, 5
- Pyrimidine catabolism: 7, 4
- Glyoxylate and dicarboxylate metabolism: 7, 10
- Butanoate metabolism: 6, 3
- Vitamin B6 metabolism: 5, 4
- Urea cycle: 5, 7
- Galactose metabolism: 5, 17
- Glutamate metabolism: 5, 10
- Propanoate metabolism: 4, 4
- Nucleotide salvage pathway: 4, 3
- Reactions with no subsystem: 4, 16
- Plant polysaccharide degradation: 4, 6
- Beta-alanine metabolism: 3, 1
- Biotin metabolism: 3, 2
- Cholesterol metabolism: 3, 2
- Vitamin B2 metabolism: 3, 2
- Lipopolysaccharide biosynthesis: 3, 4
- Unassigned: 3, 3
- Tyrosine metabolism: 3, 7
- Nucleotide sugar metabolism: 2, 2
- Tryptophan metabolism: 1, 1
- Glutathione metabolism: 1, 1
- Benzoate degradation: 1, 2
- Nitrogen metabolism: 1, 1
- Oxidative phosphorylation: 1, 1
- Histone phosphorylation: 1, 1
- Selenoamino acid metabolism: 1, 1
- ROS detoxification: 1, 1
- Sulfur metabolism: 1, 4
- CoA catabolism: 1, 2
- G: 1, 0